Channel-type facilitator in an organism or community that the file does not name
Subsystem of SRR9219986.asm1 (Gibbons-Lab/2021_microbiome_course_data), a genome-scale metabolic model of an organism or community that the file does not name. It holds 3 reactions and 10 genes.
The model file names no subsystems; reactions are grouped by the subsystem or pathway that their identifiers have in BiGG, VMH, KEGG or MetaCyc, so a group may be only a fragment of its pathway.

reaction | equation | compartment | EC | gene rule | PMID
Kt3r: Potassium transport out via proton antiport | H+ [extracellular space] + Potassium [cytosol] => H+ [cytosol] + Potassium [extracellular space] | several | - | k141_23_30 | -
NARK: Nitrite transport, extracellular | Nitrite [cytosol] <=> Nitrite [extracellular space] | several | - | k141_105_42 or k141_147_31 or k141_251_22 or k141_251_3 or k141_54_5 | -
r2465_1: Cation Diffusion Facilitator (Cdf) Tcdb:2.A.4.2.3 | Zinc [extracellular space] => Zinc [cytosol] | several | - | k141_141_29 or k141_218_52 or k141_33_27 or k141_77_46 | -

Genes: k141_23_30, k141_105_42, k141_147_31, k141_251_22, k141_251_3, k141_54_5, k141_141_29, k141_218_52, k141_33_27, k141_77_46